A KEGG organism pathway
Organism: Helicobacter pylori Sat464 (Prokaryotes > Bacteria > Campylobacterota > Helicobacter)
The steps and any description are KEGG's general ones. This genome's genes are matched to them by orthology.

[Reactions]
* L-Alanine <=> D-Alanine (R00401, EC 5.1.1.1). Catalysed by alanine racemase: HPSAT_04605.
* D-Alanine => D-Alanyl-D-alanine. ATP + 2 D-Alanine <=> ADP + Orthophosphate + D-Alanyl-D-alanine (R01150, EC 6.3.2.4). Catalysed by D-alanine-D-alanine ligase: ddl (HPSAT_03105).
* D-Glutamate => UDP-N-acetylmuramoyl-L-alanyl-D-glutamate. ATP + UDP-N-acetylmuramoyl-L-alanine + D-Glutamate <=> ADP + Orthophosphate + UDP-N-acetylmuramoyl-L-alanyl-D-glutamate (R02783, EC 6.3.2.9). Catalysed by UDP-N-acetylmuramoylalanine--D-glutamate ligase: murD (HPSAT_04290).
* L-Glutamate <=> D-Glutamate (R00260, EC 5.1.1.3). Catalysed by glutamate racemase: HPSAT_04060.
* D-Phenylalanine => Phenylpyruvate. D-Phenylalanine + H2O + Quinone <=> Phenylpyruvate + Ammonia + Hydroquinone (R01374, EC 1.4.5.1). Catalysed by D-amino-acid dehydrogenase: HPSAT_04615.
* LL-2,6-Diaminoheptanedioate <=> meso-2,6-Diaminoheptanedioate (R02735, EC 5.1.1.7). Catalysed by diaminopimelate epimerase: dapF (HPSAT_03975).
* meso-2,6-Diaminoheptanedioate => L-Lysine. meso-2,6-Diaminoheptanedioate <=> L-Lysine + CO2 (R00451, EC 4.1.1.20). Catalysed by diaminopimelate decarboxylase: HPSAT_01450.

This pathway is D-Amino acid metabolism - Helicobacter pylori Sat464.
KEGG pathway hpt00470
Class: Metabolism > Metabolism of other amino acids
